Microbial metabolism in diverse environments - Halomonas sp. FeN2 (part 3 of 3)
KEGG pathway hafn01120
Organism: Halomonas sp. FeN2 (Prokaryotes > Bacteria > other Gammaproteobacteria > Halomonas)
Projected from a reference pathway through KEGG orthologs, so not all of it need apply to this organism.
Only part of this genome's gene assignments is listed here.

Further reactions
  3-Oxoadipate <=> 2-Maleylacetate. 3-Oxoadipate + NADP+ <=> 2-Maleylacetate + NADPH + H+ (R02989, EC 1.3.1.32). Catalysed by maleylacetate reductase: KF947_00540.
  Anthranilate <=> Anthraniloyl-CoA. ATP + Anthranilate + CoA <=> AMP + Diphosphate + Anthraniloyl-CoA (R00982, EC 6.2.1.32). Catalysed by 2-aminobenzoate-CoA ligase: KF947_19010.
  Anthraniloyl-CoA <=> 2-Amino-5-oxocyclohex-1-enecarbonyl-CoA. Anthraniloyl-CoA + Oxygen + 2 NADH + 2 H+ <=> 2-Amino-5-oxocyclohex-1-enecarbonyl-CoA + H2O + 2 NAD+ (R03998, EC 1.14.13.40). Catalysed by anthraniloyl-CoA monooxygenase: KF947_19035.
  Anthraniloyl-CoA <=> 2-Amino-5-oxocyclohex-1-enecarbonyl-CoA. Anthraniloyl-CoA + Oxygen + 2 NADPH + 2 H+ <=> 2-Amino-5-oxocyclohex-1-enecarbonyl-CoA + H2O + 2 NADP+ (R03999, EC 1.14.13.40). Catalysed by anthraniloyl-CoA monooxygenase: KF947_19035.
  Thiosulfate <=> Sulfite. Thiosulfate + Cyanide ion <=> Sulfite + Thiocyanate (R01931, EC 2.8.1.1). Catalysed by thiosulfate/3-mercaptopyruvate sulfurtransferase: KF947_05635, KF947_17160, KF947_19685.
  D-Glucose 1-phosphate <=> UDP-glucose. UTP + D-Glucose 1-phosphate <=> Diphosphate + UDP-glucose (R00289, EC 2.7.7.9). Catalysed by UTP--glucose-1-phosphate uridylyltransferase: galU (KF947_00860).
  UDP-glucose <=> UDP-glucuronate. UDP-glucose + H2O + 2 NAD+ <=> UDP-glucuronate + 2 NADH + 2 H+ (R00286, EC 1.1.1.22). Catalysed by UDPglucose 6-dehydrogenase: KF947_00855, KF947_07295.
  O-Phospho-L-serine <=> L-Serine. O-Phospho-L-serine + H2O <=> L-Serine + Orthophosphate (R00582, EC 3.1.3.3). Catalysed by phosphoserine phosphatase: serB (KF947_19580).
  (R)-Lactate <=> Pyruvate. (R)-Lactate + NAD+ <=> Pyruvate + NADH + H+ (R00704, EC 1.1.1.28). Catalysed by D-lactate dehydrogenase: KF947_10345.
  Ethanol <=> Acetaldehyde. Ethanol + NADP+ <=> Acetaldehyde + NADPH + H+ (R00746, EC 1.1.1.2). Catalysed by alcohol dehydrogenase (NADP+): KF947_04455.
  Ethanol <=> Acetaldehyde. Ethanol + NAD+ <=> Acetaldehyde + NADH + H+ (R00754, EC 1.1.1.1). Catalysed by alcohol dehydrogenase: KF947_11245; S-(hydroxymethyl)glutathione dehydrogenase / alcohol dehydrogenase: KF947_05340; alcohol dehydrogenase, propanol-preferring: adhP (KF947_05895).
  D-Fructose 1-phosphate <=> Glycerone phosphate. D-Fructose 1-phosphate <=> Glycerone phosphate + D-Glyceraldehyde (R02568, EC 4.1.2.13). Catalysed by fructose-bisphosphate aldolase, class II: fba; fructose-bisphosphate aldolase, class I: KF947_08060.
  alpha-D-Glucose <=> beta-D-Glucose (R01602, EC 5.1.3.3). Catalysed by aldose 1-epimerase: KF947_07425.
  beta-D-Glucose <=> beta-D-Glucose 6-phosphate. ATP + beta-D-Glucose <=> ADP + beta-D-Glucose 6-phosphate (R01600, EC 2.7.1.2). Catalysed by glucokinase: glk (KF947_02420).
  alpha-D-Glucose <=> alpha-D-Glucose 6-phosphate. ATP + alpha-D-Glucose <=> ADP + alpha-D-Glucose 6-phosphate (R01786, EC 2.7.1.2). Catalysed by glucokinase: glk.
  D-Glucose 1-phosphate <=> alpha-D-Glucose 6-phosphate (R00959, EC 5.4.2.2). Catalysed by phosphoglucomutase: pgm (KF947_19120); phosphomannomutase / phosphoglucomutase: KF947_14195.
  Butanoyl-CoA <=> Crotonoyl-CoA. Butanoyl-CoA + NAD+ <=> Crotonoyl-CoA + NADH + H+ (R01171, EC 1.3.1.44). Catalysed by enoyl-[acyl-carrier protein] reductase / trans-2-enoyl-CoA reductase (NAD+): KF947_04745.
  myo-Inositol <=> 2,4,6/3,5-Pentahydroxycyclohexanone. myo-Inositol + NAD+ <=> 2,4,6/3,5-Pentahydroxycyclohexanone + NADH + H+ (R01183, EC 1.1.1.18). Catalysed by myo-inositol 2-dehydrogenase / D-chiro-inositol 1-dehydrogenase: iolG (KF947_08685).
  2,4,6/3,5-Pentahydroxycyclohexanone <=> 3D-3,5/4-Trihydroxycyclohexane-1,2-dione. 2,4,6/3,5-Pentahydroxycyclohexanone <=> 3D-3,5/4-Trihydroxycyclohexane-1,2-dione + H2O (R02782, EC 4.2.1.44). Catalysed by inosose dehydratase: iolE (KF947_08645).
  3D-3,5/4-Trihydroxycyclohexane-1,2-dione <=> 5-Deoxy-D-glucuronate. 3D-3,5/4-Trihydroxycyclohexane-1,2-dione + H2O <=> 5-Deoxy-D-glucuronate (R08603, EC 3.7.1.22). Catalysed by 3D-(3,5/4)-trihydroxycyclohexane-1,2-dione acylhydrolase (decyclizing): iolD (KF947_08650).
  5-Deoxy-D-glucuronate <=> 2-Deoxy-5-keto-D-gluconic acid (R08503, EC 5.3.1.30). Catalysed by 5-deoxy-glucuronate isomerase: iolB (KF947_08690).
  2-Deoxy-5-keto-D-gluconic acid <=> 2-Deoxy-5-keto-D-gluconic acid 6-phosphate. 2-Deoxy-5-keto-D-gluconic acid + ATP <=> 2-Deoxy-5-keto-D-gluconic acid 6-phosphate + ADP (R05661, EC 2.7.1.92). Catalysed by 5-dehydro-2-deoxygluconokinase: iolC (KF947_08655).
  Benzoyl phosphate <=> Benzoate. Benzoyl phosphate + H2O <=> Benzoate + Orthophosphate (R01421, EC 3.6.1.7). Catalysed by acylphosphatase: KF947_00945.
  Pyridoxamine <=> Pyridoxal. Pyridoxamine + H2O + Oxygen <=> Pyridoxal + Ammonia + Hydrogen peroxide (R01710, EC 1.4.3.5). Catalysed by pyridoxamine 5'-phosphate oxidase: pdxH (KF947_00700).
  Pyridoxine <=> Pyridoxal. Pyridoxine + Oxygen <=> Pyridoxal + Hydrogen peroxide (R01711, EC 1.4.3.5). Catalysed by pyridoxamine 5'-phosphate oxidase: pdxH.
  L-Homoserine <=> O-Phospho-L-homoserine. ATP + L-Homoserine <=> ADP + O-Phospho-L-homoserine (R01771, EC 2.7.1.39). Catalysed by homoserine kinase type II: KF947_06845.
  O-Phospho-L-homoserine <=> L-Threonine. O-Phospho-L-homoserine + H2O <=> L-Threonine + Orthophosphate (R01466, EC 4.2.3.1). Catalysed by threonine synthase: KF947_14085.
  L-Threonine <=> Glycine. L-Threonine <=> Glycine + Acetaldehyde (R00751, EC 4.1.2.48). Catalysed by threonine aldolase: KF947_03850, ltaE (KF947_16545).
  L-Homoserine <=> L-Aspartate 4-semialdehyde. L-Homoserine + NAD+ <=> L-Aspartate 4-semialdehyde + NADH + H+ (R01773, EC 1.1.1.3). Catalysed by homoserine dehydrogenase: KF947_14080.
  L-Homoserine <=> L-Aspartate 4-semialdehyde. L-Homoserine + NADP+ <=> L-Aspartate 4-semialdehyde + NADPH + H+ (R01775, EC 1.1.1.3). Catalysed by homoserine dehydrogenase: KF947_14080.
  L-Homoserine <=> O-Succinyl-L-homoserine. Succinyl-CoA + L-Homoserine <=> CoA + O-Succinyl-L-homoserine (R01777, EC 2.3.1.46). Catalysed by homoserine O-acetyltransferase/O-succinyltransferase: KF947_13430, KF947_15140.
  (S)-Lactaldehyde <=> (S)-Lactate. (S)-Lactaldehyde + NAD+ + H2O <=> (S)-Lactate + NADH + H+ (R01446, EC 1.2.1.22). Catalysed by lactaldehyde dehydrogenase / glycolaldehyde dehydrogenase: aldA.
  L-Rhamnofuranose <=> L-Rhamnono-1,4-lactone. L-Rhamnofuranose + NAD+ <=> L-Rhamnono-1,4-lactone + NADH + H+ (R03942, EC 1.1.1.173). Catalysed by L-rhamnose 1-dehydrogenase: KF947_16760.
  L-Rhamnonate <=> 2-Dehydro-3-deoxy-L-rhamnonate. L-Rhamnonate <=> 2-Dehydro-3-deoxy-L-rhamnonate + H2O (R03774, EC 4.2.1.90). Catalysed by L-rhamnonate dehydratase: rhmD (KF947_16745).
  2-Dehydro-3-deoxy-L-rhamnonate <=> 2,4-Diketo-3-deoxy-L-fuconate. 2-Dehydro-3-deoxy-L-rhamnonate + NAD+ <=> 2,4-Diketo-3-deoxy-L-fuconate + NADH + H+ (R11339, EC 1.1.1.401). Catalysed by 2-dehydro-3-deoxy-L-rhamnonate dehydrogenase (NAD+): KF947_10925.
  D-Mannonate <=> D-Fructuronate. D-Mannonate + NAD+ <=> D-Fructuronate + NADH + H+ (R02454, EC 1.1.1.57). Catalysed by fructuronate reductase: KF947_19420.
  N-Succinyl-LL-2,6-diaminoheptanedioate <=> LL-2,6-Diaminoheptanedioate. N-Succinyl-LL-2,6-diaminoheptanedioate + H2O <=> Succinate + LL-2,6-Diaminoheptanedioate (R02734, EC 3.5.1.18). Catalysed by succinyl-diaminopimelate desuccinylase: dapE (KF947_14260).
  LL-2,6-Diaminoheptanedioate <=> meso-2,6-Diaminoheptanedioate (R02735, EC 5.1.1.7). Catalysed by diaminopimelate epimerase: dapF (KF947_10480).
  meso-2,6-Diaminoheptanedioate <=> L-Lysine. meso-2,6-Diaminoheptanedioate <=> L-Lysine + CO2 (R00451, EC 4.1.1.20). Catalysed by diaminopimelate decarboxylase: lysA (KF947_10485).
  Vanillate <=> 3,4-Dihydroxybenzoate. Vanillate + Oxygen + NADH + H+ <=> 3,4-Dihydroxybenzoate + NAD+ + H2O + Formaldehyde (R05274, EC 1.14.13.82). Catalysed by vanillate monooxygenase: KF947_10745.
  D-Fructose <=> D-Fructose 1-phosphate. Protein N(pi)-phospho-L-histidine + D-Fructose <=> Protein histidine + D-Fructose 1-phosphate (R03232, EC 2.7.1.202). Catalysed by fructose PTS system EIIBC or EIIC component: KF947_02615.
  2-Carboxy-2,5-dihydro-5-oxofuran-2-acetate <=> 3-Carboxy-cis,cis-muconate (R03307, EC 5.5.1.2). Catalysed by 3-carboxy-cis,cis-muconate cycloisomerase: KF947_10875.
  2-Carboxy-2,5-dihydro-5-oxofuran-2-acetate <=> 2-Oxo-2,3-dihydrofuran-5-acetate. 2-Carboxy-2,5-dihydro-5-oxofuran-2-acetate <=> 2-Oxo-2,3-dihydrofuran-5-acetate + CO2 (R03470, EC 4.1.1.44). Catalysed by 4-carboxymuconolactone decarboxylase: KF947_15490; 3-oxoadipate enol-lactonase / 4-carboxymuconolactone decarboxylase: KF947_10855.
  3-Hydroxy-3-(4-methylpent-3-en-1-yl)glutaryl-CoA <=> 7-Methyl-3-oxo-6-octenoyl-CoA. 3-Hydroxy-3-(4-methylpent-3-en-1-yl)glutaryl-CoA <=> 7-Methyl-3-oxo-6-octenoyl-CoA + Acetate (R08090, EC 4.1.3.4). Catalysed by hydroxymethylglutaryl-CoA lyase: KF947_07590, KF947_09605, KF947_20575.
  7-Methyl-3-oxo-6-octenoyl-CoA <=> 5-Methylhex-4-enoyl-CoA + Acetyl-CoA. 7-Methyl-3-oxo-6-octenoyl-CoA + CoA <=> 5-Methylhex-4-enoyl-CoA + Acetyl-CoA (R08091, EC 2.3.1.16). Catalysed by acetyl-CoA acyltransferase: fadA.
  (2E)-5-Methylhexa-2,4-dienoyl-CoA <=> 3-Hydroxy-5-methylhex-4-enoyl-CoA. (2E)-5-Methylhexa-2,4-dienoyl-CoA + H2O <=> 3-Hydroxy-5-methylhex-4-enoyl-CoA (R08093, EC 4.2.1.17). Catalysed by 3-hydroxyacyl-CoA dehydrogenase / enoyl-CoA hydratase / 3-hydroxybutyryl-CoA epimerase / enoyl-CoA isomerase: fadB.
  3-Hydroxy-5-methylhex-4-enoyl-CoA <=> 5-Methyl-3-oxo-4-hexenoyl-CoA. 3-Hydroxy-5-methylhex-4-enoyl-CoA + NAD+ <=> 5-Methyl-3-oxo-4-hexenoyl-CoA + NADH + H+ (R08094, EC 1.1.1.35). Catalysed by 3-hydroxyacyl-CoA dehydrogenase / enoyl-CoA hydratase / 3-hydroxybutyryl-CoA epimerase / enoyl-CoA isomerase: fadB.
  5-Methyl-3-oxo-4-hexenoyl-CoA <=> 3-Methylcrotonyl-CoA. 5-Methyl-3-oxo-4-hexenoyl-CoA + CoA <=> 3-Methylcrotonyl-CoA + Acetyl-CoA (R08095, EC 2.3.1.16). Catalysed by acetyl-CoA acyltransferase: fadA.
  2-Chloromaleylacetate <=> 2-Maleylacetate. 2-Chloromaleylacetate + NADH <=> 2-Maleylacetate + NAD+ + Cl- (R05355, EC 1.3.1.32). Catalysed by maleylacetate reductase: KF947_00540.
  O-Phospho-L-serine <=> 3-Phosphonooxypyruvate. O-Phospho-L-serine + 2-Oxoglutarate <=> 3-Phosphonooxypyruvate + L-Glutamate (R04173, EC 2.6.1.52). Catalysed by phosphoserine aminotransferase: serC (KF947_01560).
  2,3,4,5-Tetrahydrodipicolinate <=> (2S,4S)-4-Hydroxy-2,3,4,5-tetrahydrodipicolinate. 2,3,4,5-Tetrahydrodipicolinate + NAD+ + H2O <=> (2S,4S)-4-Hydroxy-2,3,4,5-tetrahydrodipicolinate + NADH + H+ (R04198, EC 1.17.1.8). Catalysed by 4-hydroxy-tetrahydrodipicolinate reductase: dapB (KF947_13245).
  2,3,4,5-Tetrahydrodipicolinate <=> (2S,4S)-4-Hydroxy-2,3,4,5-tetrahydrodipicolinate. 2,3,4,5-Tetrahydrodipicolinate + NADP+ + H2O <=> (2S,4S)-4-Hydroxy-2,3,4,5-tetrahydrodipicolinate + NADPH + H+ (R04199, EC 1.17.1.8). Catalysed by 4-hydroxy-tetrahydrodipicolinate reductase: dapB.
  3-Chloro-cis,cis-muconate <=> Protoanemonin. 3-Chloro-cis,cis-muconate <=> Protoanemonin + Hydrochloric acid + CO2 (R05390, EC 5.5.1.1). Catalysed by muconate cycloisomerase: KF947_10620.
  2-Bromomaleylacetate <=> 2-Maleylacetate. 2-Bromomaleylacetate + NADH + H+ <=> 2-Maleylacetate + NAD+ + Bromide (R07781, EC 1.3.1.32). Catalysed by maleylacetate reductase: KF947_00540.
  2,3,4,5-Tetrahydrodipicolinate <=> N-Succinyl-2-L-amino-6-oxoheptanedioate. Succinyl-CoA + 2,3,4,5-Tetrahydrodipicolinate + H2O <=> CoA + N-Succinyl-2-L-amino-6-oxoheptanedioate (R04365, EC 2.3.1.117). Catalysed by 2,3,4,5-tetrahydropyridine-2,6-dicarboxylate N-succinyltransferase: dapD (KF947_14265).
  N-Succinyl-LL-2,6-diaminoheptanedioate <=> N-Succinyl-2-L-amino-6-oxoheptanedioate. N-Succinyl-LL-2,6-diaminoheptanedioate + 2-Oxoglutarate <=> N-Succinyl-2-L-amino-6-oxoheptanedioate + L-Glutamate (R04475, EC 2.6.1.17). Catalysed by acetylornithine/N-succinyldiaminopimelate aminotransferase: KF947_04725; N-succinyldiaminopimelate aminotransferase: dapC (KF947_14275).
  Chloroacetaldehyde <=> Chloroacetic acid. Chloroacetaldehyde + NAD+ + H2O <=> Chloroacetic acid + NADH + H+ (R05286, EC 1.2.1.3). Catalysed by aldehyde dehydrogenase (NAD+): KF947_08405, KF947_11150.
  Chloroacetic acid <=> Glycolate. Chloroacetic acid + H2O <=> Glycolate + Hydrochloric acid (R05287, EC 3.8.1.2, 3.8.1.3). Catalysed by 2-haloacid dehalogenase: KF947_04125, KF947_05710; haloacetate dehalogenase: KF947_05840.
  4-Methylmuconolactone <=> 3-Methyl-cis,cis-hexadienedioate (R05300, EC 5.5.1.1). Catalysed by muconate cycloisomerase: KF947_10620.
  trans-3-Chloro-2-propene-1-ol <=> trans-3-Chloroallyl aldehyde. trans-3-Chloro-2-propene-1-ol + NAD+ <=> trans-3-Chloroallyl aldehyde + NADH + H+ (R05233, EC 1.1.1.1). Catalysed by alcohol dehydrogenase: KF947_11245; S-(hydroxymethyl)glutathione dehydrogenase / alcohol dehydrogenase: KF947_05340; alcohol dehydrogenase, propanol-preferring: adhP.
  trans-3-Chloroallyl aldehyde <=> trans-3-Chloroacrylic acid. trans-3-Chloroallyl aldehyde + H2O <=> trans-3-Chloroacrylic acid + 2 H+ (R05237, EC 1.2.1.3). Catalysed by aldehyde dehydrogenase (NAD+): KF947_08405, KF947_11150.
  cis-3-Chloro-2-propene-1-ol <=> cis-3-Chloroallyl aldehyde. cis-3-Chloro-2-propene-1-ol + NAD+ <=> cis-3-Chloroallyl aldehyde + NADH + H+ (R05234, EC 1.1.1.1). Catalysed by alcohol dehydrogenase: KF947_11245; S-(hydroxymethyl)glutathione dehydrogenase / alcohol dehydrogenase: KF947_05340; alcohol dehydrogenase, propanol-preferring: adhP.
  cis-3-Chloroallyl aldehyde <=> cis-3-Chloroacrylic acid. cis-3-Chloroallyl aldehyde + H2O <=> cis-3-Chloroacrylic acid + 2 H+ (R05238, EC 1.2.1.3). Catalysed by aldehyde dehydrogenase (NAD+): KF947_08405, KF947_11150.
  Phenylacetaldehyde <=> Phenylacetic acid. Phenylacetaldehyde + NAD+ + H2O <=> Phenylacetic acid + NADH + H+ (R02536, EC 1.2.1.39). Catalysed by phenylacetaldehyde dehydrogenase: KF947_09105, KF947_09310.
  Benzoylacetyl-CoA <=> Benzoyl-CoA. Benzoylacetyl-CoA + CoA <=> Benzoyl-CoA + Acetyl-CoA (R05506, EC 2.3.1.16). Catalysed by acetyl-CoA acyltransferase: fadA.
  4-Chlorocatechol <=> 3-Chloro-cis,cis-muconate. 4-Chlorocatechol + Oxygen <=> 3-Chloro-cis,cis-muconate (R04258, EC 1.13.11.1). Catalysed by catechol 1,2-dioxygenase: catA.
  D-Mannonate <=> 2-Dehydro-3-deoxy-D-gluconate. D-Mannonate <=> 2-Dehydro-3-deoxy-D-gluconate + H2O (R05606, EC 4.2.1.8). Catalysed by mannonate dehydratase: uxuA (KF947_19425); mannonate dehydratase: KF947_19395.
  Ferulate <=> Feruloyl-CoA. Ferulate + CoA + ATP <=> Feruloyl-CoA + Products of ATP breakdown (R05744, EC 6.2.1.34). Catalysed by trans-feruloyl-CoA synthase: KF947_10725.
  1-Hydroxy-2-naphthoate <=> Naphthalene-1,2-diol. 1-Hydroxy-2-naphthoate + NADH + H+ + Oxygen <=> Naphthalene-1,2-diol + CO2 + NAD+ + H2O (R05632, EC 1.14.13.1). Catalysed by salicylate hydroxylase: salA.
  2,5-Dichloro-4-oxohex-2-enedioate <=> 2-Chloro-3-oxoadipate. 2,5-Dichloro-4-oxohex-2-enedioate + 2 NADH + 2 H+ <=> 2-Chloro-3-oxoadipate + Hydrochloric acid + 2 NAD+ (R06848, EC 1.3.1.32). Catalysed by maleylacetate reductase: KF947_00540.
  3-Methylsalicylate <=> 2,3-Dihydroxytoluene. 3-Methylsalicylate + Oxygen + NADH + H+ <=> 2,3-Dihydroxytoluene + NAD+ + CO2 + H2O (R06915, EC 1.14.13.1). Catalysed by salicylate hydroxylase: salA.
  1-Hydroxymethylnaphthalene <=> 1-Naphthaldehyde. 1-Hydroxymethylnaphthalene + NAD+ <=> 1-Naphthaldehyde + NADH + H+ (R06917, EC 1.1.1.1). Catalysed by alcohol dehydrogenase: KF947_11245; S-(hydroxymethyl)glutathione dehydrogenase / alcohol dehydrogenase: KF947_05340; alcohol dehydrogenase, propanol-preferring: adhP.
  (2-Naphthyl)methanol <=> 2-Naphthaldehyde. (2-Naphthyl)methanol + NAD+ <=> 2-Naphthaldehyde + NADH + H+ (R06927, EC 1.1.1.1). Catalysed by alcohol dehydrogenase: KF947_11245; S-(hydroxymethyl)glutathione dehydrogenase / alcohol dehydrogenase: KF947_05340; alcohol dehydrogenase, propanol-preferring: adhP.
  4-Hydroxymethylsalicylate <=> 4-Hydroxymethylcatechol. 4-Hydroxymethylsalicylate + Oxygen + NADH + H+ <=> 4-Hydroxymethylcatechol + NAD+ + H2O + CO2 (R06936, EC 1.14.13.1). Catalysed by salicylate hydroxylase: salA.
  4-Methylsalicylate <=> 4-Methylcatechol. 4-Methylsalicylate + Oxygen + NADH + H+ <=> 4-Methylcatechol + NAD+ + H2O + CO2 (R06939, EC 1.14.13.1). Catalysed by salicylate hydroxylase: salA.
  2-Phenylacetamide <=> Phenylacetic acid. 2-Phenylacetamide + H2O <=> Phenylacetic acid + Ammonia (R02540, EC 3.5.1.4). Catalysed by amidase: KF947_09060.
  Benzamide <=> Benzoate. Benzamide + H2O <=> Benzoate + Ammonia (R05590, EC 3.5.1.4). Catalysed by amidase: KF947_09060.
  Trinitrotoluene <=> 4-Hydroxylamino-2,6-dinitrotoluene. Trinitrotoluene + 2 NADPH + 2 H+ <=> 4-Hydroxylamino-2,6-dinitrotoluene + 2 NADP+ + H2O (R08014, EC 1.-.-.-). Catalysed by N-ethylmaleimide reductase: KF947_08275.
  Trinitrotoluene <=> 4-Hydroxylamino-2,6-dinitrotoluene. Trinitrotoluene + 2 NADH + 2 H+ <=> 4-Hydroxylamino-2,6-dinitrotoluene + 2 NAD+ + H2O (R08017, EC 1.-.-.-). Catalysed by N-ethylmaleimide reductase: KF947_08275.
  Trinitrotoluene <=> 2-Hydroxylamino-4,6-dinitrotoluene. Trinitrotoluene + 2 NADH + 2 H+ <=> 2-Hydroxylamino-4,6-dinitrotoluene + 2 NAD+ + H2O (R08042, EC 1.-.-.-). Catalysed by N-ethylmaleimide reductase: KF947_08275.
  2-Fluorobenzoate <=> 2-Fluorocyclohexadiene-cis,cis-1,2-diol-1-carboxylate. 2-Fluorobenzoate + NADH + H+ + Oxygen <=> 2-Fluorocyclohexadiene-cis,cis-1,2-diol-1-carboxylate + NAD+ (R08100, EC 1.14.12.10). Catalysed by benzoate/toluate 1,2-dioxygenase subunit alpha: KF947_10575, KF947_10605; benzoate/toluate 1,2-dioxygenase subunit beta: benB.
  2-Fluorobenzoate <=> 6-Fluorocyclohexadiene-cis,cis-1,2-diol-1-carboxylate. 2-Fluorobenzoate + NADH + H+ + Oxygen <=> 6-Fluorocyclohexadiene-cis,cis-1,2-diol-1-carboxylate + NAD+ (R08101, EC 1.14.12.10). Catalysed by benzoate/toluate 1,2-dioxygenase subunit alpha: KF947_10575, KF947_10605; benzoate/toluate 1,2-dioxygenase subunit beta: benB.
  3-Fluorocatechol <=> 2-Fluoro-cis,cis-muconate. 3-Fluorocatechol + Oxygen <=> 2-Fluoro-cis,cis-muconate (R08114, EC 1.13.11.1). Catalysed by catechol 1,2-dioxygenase: catA.
  4-Fluorocatechol <=> 3-Fluoro-cis,cis-muconate. 4-Fluorocatechol + Oxygen <=> 3-Fluoro-cis,cis-muconate (R08115, EC 1.13.11.1). Catalysed by catechol 1,2-dioxygenase: catA.
  3-Fluoro-cis,cis-muconate <=> 4-Fluoromuconolactone (R08116, EC 5.5.1.1). Catalysed by muconate cycloisomerase: KF947_10620.
  3-Fluorobenzoate <=> 3-Fluorocyclohexadiene-cis,cis-1,2-diol-1-carboxylate. 3-Fluorobenzoate + NADH + Oxygen + H+ <=> 3-Fluorocyclohexadiene-cis,cis-1,2-diol-1-carboxylate + NAD+ (R08108, EC 1.14.12.10). Catalysed by benzoate/toluate 1,2-dioxygenase subunit alpha: KF947_10575, KF947_10605; benzoate/toluate 1,2-dioxygenase subunit beta: benB.
  3-Fluorocyclohexadiene-cis,cis-1,2-diol-1-carboxylate <=> 3-Fluorocatechol. 3-Fluorocyclohexadiene-cis,cis-1,2-diol-1-carboxylate + NAD+ <=> 3-Fluorocatechol + NADH + CO2 + H+ (R08111, EC 1.3.1.25). Catalysed by dihydroxycyclohexadiene carboxylate dehydrogenase: KF947_10590.
  3-Fluorobenzoate <=> 5-Fluorocyclohexadiene-cis,cis-1,2-diol-1-carboxylate. 3-Fluorobenzoate + NADH + H+ + Oxygen <=> 5-Fluorocyclohexadiene-cis,cis-1,2-diol-1-carboxylate + NAD+ (R08109, EC 1.14.12.10). Catalysed by benzoate/toluate 1,2-dioxygenase subunit alpha: KF947_10575, KF947_10605; benzoate/toluate 1,2-dioxygenase subunit beta: benB.
  5-Fluorocyclohexadiene-cis,cis-1,2-diol-1-carboxylate <=> 4-Fluorocatechol. 5-Fluorocyclohexadiene-cis,cis-1,2-diol-1-carboxylate + NAD+ <=> 4-Fluorocatechol + NADH + CO2 + H+ (R08112, EC 1.3.1.25). Catalysed by dihydroxycyclohexadiene carboxylate dehydrogenase: KF947_10590.
  4-Fluorobenzoate <=> 4-Fluorocyclohexadiene-cis,cis-1,2-diol-1-carboxylate. 4-Fluorobenzoate + NADH + H+ + Oxygen <=> 4-Fluorocyclohexadiene-cis,cis-1,2-diol-1-carboxylate + NAD+ (R08110, EC 1.14.12.10). Catalysed by benzoate/toluate 1,2-dioxygenase subunit alpha: KF947_10575, KF947_10605; benzoate/toluate 1,2-dioxygenase subunit beta: benB.
  4-Fluorocyclohexadiene-cis,cis-1,2-diol-1-carboxylate <=> 4-Fluorocatechol. 4-Fluorocyclohexadiene-cis,cis-1,2-diol-1-carboxylate + NAD+ <=> 4-Fluorocatechol + NADH + CO2 + H+ (R08113, EC 1.3.1.25). Catalysed by dihydroxycyclohexadiene carboxylate dehydrogenase: KF947_10590.
  L-Fuconate <=> 2-Dehydro-3-deoxy-L-fuconate. L-Fuconate <=> 2-Dehydro-3-deoxy-L-fuconate + H2O (R03688, EC 4.2.1.68). Catalysed by L-fuconate dehydratase: KF947_07555.
  2-Dehydro-3-deoxy-L-fuconate <=> 2,4-Diketo-3-deoxy-L-fuconate. 2-Dehydro-3-deoxy-L-fuconate + NAD+ <=> 2,4-Diketo-3-deoxy-L-fuconate + NADH + H+ (R10690, EC 1.1.1.434). Catalysed by 2-dehydro-3-deoxy-L-fuconate 4-dehydrogenase: KF947_07490.
  Tetrachlorocatechol <=> Tetrachloro-cis,cis-muconate. Tetrachlorocatechol + Oxygen <=> Tetrachloro-cis,cis-muconate (R09134, EC 1.13.11.1). Catalysed by catechol 1,2-dioxygenase: catA.
  2,3,5-Trichloromaleylacetate <=> 2,4-Dichloro-3-oxoadipate. 2,3,5-Trichloromaleylacetate + 2 NADH + 2 H+ <=> 2,4-Dichloro-3-oxoadipate + 2 NAD+ + Hydrochloric acid (R09137, EC 1.3.1.32). Catalysed by maleylacetate reductase: KF947_00540.
  2,3,5-Trichloromaleylacetate <=> 2,4-Dichloro-3-oxoadipate. 2,3,5-Trichloromaleylacetate + 2 NADPH + 2 H+ <=> 2,4-Dichloro-3-oxoadipate + 2 NADP+ + Hydrochloric acid (R09138, EC 1.3.1.32). Catalysed by maleylacetate reductase: KF947_00540.
  2-Chloro-5-methylmaleylacetate <=> 5-Methylmaleylacetate. 2-Chloro-5-methylmaleylacetate + NADH + H+ <=> 5-Methylmaleylacetate + NAD+ + Hydrochloric acid (R09223, EC 1.3.1.32). Catalysed by maleylacetate reductase: KF947_00540.
  5-Methylmaleylacetate <=> 2-Methyl-3-oxoadipate. 5-Methylmaleylacetate + NADH + H+ <=> 2-Methyl-3-oxoadipate + NAD+ (R09224, EC 1.3.1.32). Catalysed by maleylacetate reductase: KF947_00540.
  1D-chiro-Inositol <=> 1-Keto-D-chiro-inositol. 1D-chiro-Inositol + NAD+ <=> 1-Keto-D-chiro-inositol + NADH + H+ (R09951, EC 1.1.1.369). Catalysed by myo-inositol 2-dehydrogenase / D-chiro-inositol 1-dehydrogenase: iolG.
  L-Rhamnose <=> L-Rhamnono-1,4-lactone. L-Rhamnose + NADP+ <=> L-Rhamnono-1,4-lactone + NADPH + H+ (R10788, EC 1.1.1.377, 1.1.1.378). Catalysed by L-rhamnose 1-dehydrogenase: KF947_16760.
  L-Rhamnose <=> L-Rhamnono-1,4-lactone. L-Rhamnose + NAD+ <=> L-Rhamnono-1,4-lactone + NADH + H+ (R10995, EC 1.1.1.378). Catalysed by L-rhamnose 1-dehydrogenase: KF947_16760.
  Oxamate <=> Ammonia + Oxalate. Oxamate + H2O <=> Oxalate + Ammonia (R11617, EC 3.5.1.126). Catalysed by oxamate amidohydrolase: ggt (KF947_15675), KF947_18355.
  3,24-Dioxocholest-4-en-26-oyl-CoA <=> 3-Oxochol-4-en-24-oyl-CoA. 3,24-Dioxocholest-4-en-26-oyl-CoA + CoA <=> 3-Oxochol-4-en-24-oyl-CoA + Propanoyl-CoA (R13467, EC 2.3.1.16). Catalysed by acetyl-CoA acyltransferase: fadA.
  3,22-Dioxochol-4-en-24-oyl-CoA <=> 3-Oxopregnene-20-carboxyl-CoA. 3,22-Dioxochol-4-en-24-oyl-CoA + CoA <=> 3-Oxopregnene-20-carboxyl-CoA + Acetyl-CoA (R13471, EC 2.3.1.16). Catalysed by acetyl-CoA acyltransferase: fadA.
  3-[(3aS,4S,5R,7aS)-5-Hydroxy-7a-methyl-1-oxooctahydro-1H-inden-4-yl]-3-oxopropanoyl-CoA <=> (3aS,4S,5R,7aS)-5-Hydroxy-7a-methyl-1-oxooctahydro-1H-indene-4-carboxyl-CoA + Acetyl-CoA. 3-[(3aS,4S,5R,7aS)-5-Hydroxy-7a-methyl-1-oxooctahydro-1H-inden-4-yl]-3-oxopropanoyl-CoA + CoA <=> (3aS,4S,5R,7aS)-5-Hydroxy-7a-methyl-1-oxooctahydro-1H-indene-4-carboxyl-CoA + Acetyl-CoA (R13479, EC 2.3.1.16). Catalysed by acetyl-CoA acyltransferase: fadA.
  9-Carboxy-6-methyl-3,7-dioxononanoyl-CoA <=> 7-Carboxy-4-methyl-5-oxoheptanoyl-CoA. 9-Carboxy-6-methyl-3,7-dioxononanoyl-CoA + CoA <=> 7-Carboxy-4-methyl-5-oxoheptanoyl-CoA + Acetyl-CoA (R13483, EC 2.3.1.16). Catalysed by acetyl-CoA acyltransferase: fadA.

Other genes on the map
  kduI (KF947_16825): (GenBank) 5-dehydro-4-deoxy-D-glucuronate isomerase [K01815; EC 5.3.1.17]
  KF947_10705: p-hydroxycinnamoyl CoA hydratase/lyase [K18383; EC 4.1.2.61]
  KF947_00580: 3-keto-5-aminohexanoate cleavage protein [K27848; EC 2.3.1.318]
  KF947_10645: 3-keto-5-aminohexanoate cleavage protein [K27848; EC 2.3.1.318]

Modules complete in this genome
  Ectoine biosynthesis, aspartate => ectoine (M00033)
  Pentose phosphate pathway, non-oxidative phase, fructose-6P => ribose-5P (M00007)
  Entner-Doudoroff pathway, glucose-6P => glyceraldehyde-3P + pyruvate (M00008)
  Dissimilatory nitrate reduction, nitrate => ammonia (M00530)
  Benzoate degradation, benzoate => catechol / methylbenzoate => methylcatechol (M00551)
  Nicotinate degradation, nicotinate => fumarate (M00622)
  Catechol ortho-cleavage, catechol => 3-oxoadipate (M00568)
  Phosphate acetyltransferase-acetate kinase pathway, acetyl-CoA => acetate (M00579)
  CAM (Crassulacean acid metabolism), dark (M00168)
  Ectoine degradation, ectoine => aspartate (M00919)
  Methylcitrate cycle (M00982)
